Membrane Lipid Metabolism in an organism or community that the file does not name
Subsystem of ST32125_grampos_2022gapclosed (jeremymchacon/comets_protocols), a genome-scale metabolic model of an organism or community that the file does not name. It holds 57 reactions and 45 genes.
The model file names no subsystems; reactions are grouped by the subsystem or pathway that their identifiers have in BiGG, VMH, KEGG or MetaCyc, so a group may be only a fragment of its pathway.

1. Acyl-CoA dehydrogenase (butanoyl-CoA), EC 1.3.99.3
   Butanoyl-CoA + Flavin adenine dinucleotide oxidized <=> Crotonoyl-CoA + Flavin adenine dinucleotide reduced  (cytosol)
   Genes: G_ST2767724553 or ST2767725023 or ST2767727058 or ST2767727098 or ST2767727274 or ST2767727962 or ST2767729484 or ST2767730723

2. 3-hydroxyacyl-CoA dehydratase (3-hydroxybutanoyl-CoA), EC 4.2.1.55
   (S)-3-Hydroxybutanoyl-CoA <=> Crotonoyl-CoA + H2O  (cytosol)
   Genes: G_ST2767724403 or ST2767724940 or ST2767725587 or ST2767725955 or ST2767726197 or ST2767729321 or ST2767730767

3. Acyl-CoA dehydrogenase (hexanoyl-CoA), EC 1.3.99.3
   Flavin adenine dinucleotide oxidized + Hexanoyl-CoA (n-C6:0CoA) <=> Flavin adenine dinucleotide reduced + Trans-Hex-2-enoyl-CoA  (cytosol)
   Genes: G_ST2767724553 or ST2767725023 or ST2767727058 or ST2767727098 or ST2767727274 or ST2767727962 or ST2767729484 or ST2767730723

4. 3-hydroxyacyl-CoA dehydratase (3-hydroxyhexanoyl-CoA), EC 4.2.1.74
   (S)-3-Hydroxyhexanoyl-CoA <=> H2O + Trans-Hex-2-enoyl-CoA  (cytosol)
   Genes: G_ST2767724403 or ST2767724940 or ST2767725587 or ST2767725955 or ST2767726197 or ST2767729321 or ST2767730767

5. Acyl-CoA dehydrogenase (octanoyl-CoA), EC 1.3.99.3
   Flavin adenine dinucleotide oxidized + Octanoyl-CoA (n-C8:0CoA) <=> Flavin adenine dinucleotide reduced + Trans-Oct-2-enoyl-CoA  (cytosol)
   Genes: G_ST2767725023 or ST2767727058 or ST2767727098 or ST2767727274 or ST2767727962 or ST2767729484 or ST2767730723

6. 3-hydroxyacyl-CoA dehydratase (3-hydroxyoctanoyl-CoA), EC 4.2.1.74
   (S)-3-Hydroxyoctanoyl-CoA <=> H2O + Trans-Oct-2-enoyl-CoA  (cytosol)
   Genes: G_ST2767724403 or ST2767724940 or ST2767725587 or ST2767725955 or ST2767726197 or ST2767729321 or ST2767730767

7. Acyl-CoA dehydrogenase (dodecanoyl-CoA), EC 1.3.99.3
   Dodecanoyl-CoA (n-C12:0CoA) + Flavin adenine dinucleotide oxidized => Trans-Dodec-2-enoyl-CoA + Flavin adenine dinucleotide reduced  (cytosol)
   Genes: G_ST2767725023 or ST2767727058 or ST2767727098 or ST2767727274 or ST2767727962 or ST2767729484 or ST2767730723

8. 3-hydroxyacyl-CoA dehydratase (3-hydroxydodecanoyl-CoA), EC 4.2.1.74
   (S)-3-Hydroxydodecanoyl-CoA <=> Trans-Dodec-2-enoyl-CoA + H2O  (cytosol)
   Genes: G_ST2767724403 or ST2767724940 or ST2767725587 or ST2767725955 or ST2767729321 or ST2767730767

9. Acyl-CoA dehydrogenase (tetradecanoyl-CoA), EC 1.3.99.3
   Flavin adenine dinucleotide oxidized + Tetradecanoyl-CoA (n-C14:0CoA) <=> Flavin adenine dinucleotide reduced + Trans-Tetradec-2-enoyl-CoA  (cytosol)
   Genes: G_ST2767725023 or ST2767727058 or ST2767727098 or ST2767727274 or ST2767727962 or ST2767729484 or ST2767730723

10. 3-cis-2-trans-enoyl-CoA isomerase, EC 5.3.3.8
   Tetradecenoyl-CoA (n-C14:1CoA) <=> Trans-Tetradec-2-enoyl-CoA  (cytosol)
   Genes: G_ST2767724403 or ST2767725587 or ST2767725955 or ST2767729321 or ST2767730767

11. 3-hydroxyacyl-CoA dehydratase (3-hydroxytetradecanoyl-CoA), EC 4.2.1.74
   (S)-3-Hydroxytetradecanoyl-CoA <=> H2O + Trans-Tetradec-2-enoyl-CoA  (cytosol)
   Genes: G_ST2767724403 or ST2767724940 or ST2767725587 or ST2767725955 or ST2767726197 or ST2767729321 or ST2767730767

12. Acyl-CoA dehydrogenase (octadecanoyl-CoA)
   Flavin adenine dinucleotide oxidized + Stearoyl-CoA (n-C18:0CoA) <=> Flavin adenine dinucleotide reduced + Trans-Octadec-2-enoyl-CoA  (cytosol)
   Genes: G_ST2767725023 or ST2767727058 or ST2767727098 or ST2767727274 or ST2767727962 or ST2767729484 or ST2767730723

13. 3-cis-2-trans-enoyl-CoA isomerase, EC 5.3.3.8
   Octadecenoyl-CoA (n-C18:1CoA) <=> Trans-Octadec-2-enoyl-CoA  (cytosol)
   Genes: G_ST2767724403 or ST2767725587 or ST2767725955 or ST2767729321 or ST2767730767

14. 3-hydroxyacyl-CoA dehydratase (3-hydroxyoctadecanoyl-CoA), EC 4.2.1.134
   (S)-3-Hydroxyoctadecanoyl-CoA <=> H2O + Trans-Octadec-2-enoyl-CoA  (cytosol)
   Genes: G_ST2767724403 or ST2767724940 or ST2767725587 or ST2767725955 or ST2767729321 or ST2767730767

15. 3-cis-2-trans-enoyl-CoA isomerase, EC 5.3.3.8
   Hexadecenoyl-CoA (n-C16:1CoA) <=> Trans-Hexadec-2-enoyl-CoA  (cytosol)
   Genes: G_ST2767724403 or ST2767725587 or ST2767725955 or ST2767729321 or ST2767730767

16. Acyl-CoA dehydrogenase (hexadecanoyl-CoA), EC 1.3.99.3
   Flavin adenine dinucleotide oxidized + Palmitoyl-CoA (n-C16:0CoA) <=> Flavin adenine dinucleotide reduced + Trans-Hexadec-2-enoyl-CoA  (cytosol)
   Genes: G_ST2767725023 or ST2767727058 or ST2767727098 or ST2767727274 or ST2767727962 or ST2767729484 or ST2767730723

17. 3-hydroxyacyl-CoA dehydratase (3-hydroxyhexadecanoyl-CoA), EC 4.2.1.74
   (S)-3-Hydroxyhexadecanoyl-CoA <=> H2O + Trans-Hexadec-2-enoyl-CoA  (cytosol)
   Genes: G_ST2767724403 or ST2767724940 or ST2767725587 or ST2767725955 or ST2767726197 or ST2767729321 or ST2767730767

18. Acetyl-CoA C-acetyltransferase, EC 2.3.1.9
   2 Acetyl-CoA <=> Acetoacetyl-CoA + Coenzyme A  (cytosol)
   Genes: G_ST2767724178 or ST2767725654 or ST2767728762 or ST2767729101 or ST2767729843 or ST2767729923 or ST2767730468

19. 3-hydroxyacyl-CoA dehydrogenase (acetoacetyl-CoA), EC 1.1.1.35
   Acetoacetyl-CoA + H+ + Nicotinamide adenine dinucleotide - reduced <=> (S)-3-Hydroxybutanoyl-CoA + Nicotinamide adenine dinucleotide  (cytosol)
   Genes: G_ST2767724403 or ST2767724627 or ST2767724940 or ST2767725669

20. 3-hydroxyacyl-CoA dehydrogenase (acetoacetyl-CoA), EC 1.1.1.35
   (S)-3-Hydroxybutanoyl-CoA + Nicotinamide adenine dinucleotide => Acetoacetyl-CoA + H+ + Nicotinamide adenine dinucleotide - reduced  (cytosol)
   Genes: G_ST2767724403 or ST2767724940 or ST2767731418

21. 3-ketoacyl-CoA thiolase, EC 2.3.1.9
   Acetoacetyl-CoA + Coenzyme A => 2 Acetyl-CoA  (cytosol)
   Genes: ST2767729101

22. Acetyl-CoA C-acyltransferase (butanoyl-CoA) (r), EC 2.3.1.9
   Acetyl-CoA + Butanoyl-CoA <=> 3-Oxohexanoyl-CoA + Coenzyme A  (cytosol)
   Genes: G_ST2767727922 or ST2767729101 or ST2767729923

23. 3-hydroxyacyl-CoA dehydrogenase (3-oxohexanoyl-CoA), EC 1.1.1.35
   3-Oxohexanoyl-CoA + H+ + Nicotinamide adenine dinucleotide - reduced <=> (S)-3-Hydroxyhexanoyl-CoA + Nicotinamide adenine dinucleotide  (cytosol)
   Genes: G_ST2767724403 or ST2767724627 or ST2767724940 or ST2767725669

24. 3-hydroxyacyl-CoA dehydrogenase (3-oxohexanoyl-CoA), EC 1.1.1.35
   (S)-3-Hydroxyhexanoyl-CoA + Nicotinamide adenine dinucleotide => 3-Oxohexanoyl-CoA + H+ + Nicotinamide adenine dinucleotide - reduced  (cytosol)
   Genes: G_ST2767724403 or ST2767724940 or ST2767731418

25. Acetyl-CoA C-acyltransferase (hexanoyl-CoA) (r), EC 2.3.1.9
   Acetyl-CoA + Hexanoyl-CoA (n-C6:0CoA) <=> 3-Oxooctanoyl-CoA + Coenzyme A  (cytosol)
   Genes: G_ST2767727922 or ST2767729101 or ST2767729923

26. 3-hydroxyacyl-CoA dehydrogenase (3-oxooctanoyl-CoA), EC 1.1.1.35
   3-Oxooctanoyl-CoA + H+ + Nicotinamide adenine dinucleotide - reduced <=> (S)-3-Hydroxyoctanoyl-CoA + Nicotinamide adenine dinucleotide  (cytosol)
   Genes: G_ST2767724403 or ST2767724627 or ST2767724940 or ST2767725669

27. 3-hydroxyacyl-CoA dehydrogenase (3-oxooctanoyl-CoA), EC 1.1.1.35
   (S)-3-Hydroxyoctanoyl-CoA + Nicotinamide adenine dinucleotide => 3-Oxooctanoyl-CoA + H+ + Nicotinamide adenine dinucleotide - reduced  (cytosol)
   Genes: G_ST2767724403 or ST2767724940 or ST2767731418

28. Acetyl-CoA C-acyltransferase (octanoyl-CoA) (r), EC 2.3.1.9
   Acetyl-CoA + Octanoyl-CoA (n-C8:0CoA) <=> 3-Oxodecanoyl-CoA + Coenzyme A  (cytosol)
   Genes: G_ST2767727922 or ST2767729101 or ST2767729923

29. 3-hydroxyacyl-CoA dehydrogenase (3-oxodecanoyl-CoA), EC 1.1.1.35
   3-Oxodecanoyl-CoA + H+ + Nicotinamide adenine dinucleotide - reduced <=> (S)-3-Hydroxydecanoyl-CoA + Nicotinamide adenine dinucleotide  (cytosol)
   Genes: G_ST2767724403 or ST2767724627 or ST2767724940 or ST2767725669

30. 3-hydroxyacyl-CoA dehydratase (3-hydroxydecanoyl-CoA), EC 4.2.1.74
   (S)-3-Hydroxydecanoyl-CoA <=> Trans-Dec-2-enoyl-CoA + H2O  (cytosol)
   Genes: G_ST2767724403 or ST2767724940 or ST2767725587 or ST2767725955 or ST2767726197 or ST2767729321 or ST2767730767

31. Acyl-CoA dehydrogenase (decanoyl-CoA), EC 1.3.99.3
   Decanoyl-CoA (n-C10:0CoA) + Flavin adenine dinucleotide oxidized <=> Trans-Dec-2-enoyl-CoA + Flavin adenine dinucleotide reduced  (cytosol)
   Genes: G_ST2767725023 or ST2767727058 or ST2767727098 or ST2767727274 or ST2767727962 or ST2767729484 or ST2767730723

32. 3-hydroxyacyl-CoA dehydrogenase (3-oxodecanoyl-CoA), EC 1.1.1.35
   (S)-3-Hydroxydecanoyl-CoA + Nicotinamide adenine dinucleotide => 3-Oxodecanoyl-CoA + H+ + Nicotinamide adenine dinucleotide - reduced  (cytosol)
   Genes: G_ST2767724403 or ST2767724940 or ST2767731418

33. Acetyl-CoA C-acyltransferase (dodecanoyl-CoA) (r), EC 2.3.1.9
   Acetyl-CoA + Dodecanoyl-CoA (n-C12:0CoA) <=> 3-Oxotetradecanoyl-CoA + Coenzyme A  (cytosol)
   Genes: G_ST2767729101 or ST2767729923

34. 3-hydroxyacyl-CoA dehydrogenase (3-oxotetradecanoyl-CoA), EC 1.1.1.35
   3-Oxotetradecanoyl-CoA + H+ + Nicotinamide adenine dinucleotide - reduced <=> (S)-3-Hydroxytetradecanoyl-CoA + Nicotinamide adenine dinucleotide  (cytosol)
   Genes: G_ST2767724403 or ST2767724627 or ST2767724940 or ST2767725669

35. 3-hydroxyacyl-CoA dehydrogenase (3-oxotetradecanoyl-CoA), EC 1.1.1.35
   (S)-3-Hydroxytetradecanoyl-CoA + Nicotinamide adenine dinucleotide => 3-Oxotetradecanoyl-CoA + H+ + Nicotinamide adenine dinucleotide - reduced  (cytosol)
   Genes: G_ST2767724403 or ST2767724940 or ST2767731418

36. Acetyl-CoA C-acyltransferase (tetradecanoyl-CoA) (r), EC 2.3.1.9
   Acetyl-CoA + Tetradecanoyl-CoA (n-C14:0CoA) <=> 3-Oxohexadecanoyl-CoA + Coenzyme A  (cytosol)
   Genes: G_ST2767727922 or ST2767729101 or ST2767729923

37. 3-hydroxyacyl-CoA dehydrogenase (3-oxohexadecanoyl-CoA), EC 1.1.1.35
   3-Oxohexadecanoyl-CoA + H+ + Nicotinamide adenine dinucleotide - reduced <=> (S)-3-Hydroxyhexadecanoyl-CoA + Nicotinamide adenine dinucleotide  (cytosol)
   Genes: G_ST2767724403 or ST2767724627 or ST2767724940 or ST2767725669

38. 3-hydroxyacyl-CoA dehydrogenase (3-oxohexadecanoyl-CoA), EC 1.1.1.35
   (S)-3-Hydroxyhexadecanoyl-CoA + Nicotinamide adenine dinucleotide => 3-Oxohexadecanoyl-CoA + H+ + Nicotinamide adenine dinucleotide - reduced  (cytosol)
   Genes: G_ST2767724403 or ST2767724940 or ST2767731418

39. Acetyl-CoA acyltransferase (hexadecanoyl-CoA), (r)
   3-Oxooctadecanoyl-CoA + Coenzyme A <=> Acetyl-CoA + Palmitoyl-CoA (n-C16:0CoA)  (cytosol)
   Genes: G_ST2767729101 or ST2767729923

40. Acetyl-CoA carboxylase, EC 6.4.1.2
   Acetyl-CoA + ATP + Bicarbonate => ADP + H+ + Malonyl-CoA + Phosphate  (cytosol)
   Genes: G_ST2767725494 or ST2767726201 or (G_ST2767726201 and ST2767728665)

41. Malonyl-CoA-ACP transacylase, EC 2.3.1.86
   Acyl carrier protein + Malonyl-CoA <=> Coenzyme A + Malonyl-[acyl-carrier protein]  (cytosol)
   Genes: G_ST2767725360 or ST2767726495 or ST2767728704 or ST2767728706

42. Fatty acid biosynthesis (n-C12:0)
   Acetoacetyl-ACP + 14 H+ + 4 Malonyl-[acyl-carrier protein] + 10 Nicotinamide adenine dinucleotide phosphate - reduced => 4 Acyl carrier protein + 4 CO2 + Dodecanoyl-ACP (n-C12:0ACP) + 5 H2O + 10 Nicotinamide adenine dinucleotide phosphate  (cytosol)
   Genes: G_ST2767723486 or (G_ST2767723486 and ST2767728703)

43. Acetyl-CoA ACP transacylase, EC 2.3.1.86
   Acyl carrier protein + Acetyl-CoA <=> Acetyl-ACP + Coenzyme A  (cytosol)
   Genes: G_ST2767723563 or ST2767725005 or ST2767726495 or ST2767728703 or ST2767728704 or ST2767731393

44. Beta-ketoacyl-ACP synthase, EC 2.3.1.86
   Acetyl-ACP + H+ + Malonyl-[acyl-carrier protein] => Acyl carrier protein + Acetoacetyl-ACP + CO2  (cytosol)
   Genes: G_ST2767723563 or ST2767725005 or ST2767728703 or ST2767730581 or (G_ST2767725005 and ST2767728703)

45. Fatty acid biosynthesis (n-C14:0)
   Acetoacetyl-ACP + 17 H+ + 5 Malonyl-[acyl-carrier protein] + 12 Nicotinamide adenine dinucleotide phosphate - reduced => 5 Acyl carrier protein + 5 CO2 + 6 H2O + Myristoyl-ACP (n-C14:0ACP) + 12 Nicotinamide adenine dinucleotide phosphate  (cytosol)
   Genes: G_ST2767723486 or (G_ST2767723486 and ST2767728703)

46. Fatty acid biosynthesis (n-C14:1)
   Acetoacetyl-ACP + 16 H+ + 5 Malonyl-[acyl-carrier protein] + 11 Nicotinamide adenine dinucleotide phosphate - reduced => 5 Acyl carrier protein + 5 CO2 + 6 H2O + 11 Nicotinamide adenine dinucleotide phosphate + Cis-tetradec-7-enoyl-[acyl-carrier protein] (n-C14:1)  (cytosol)
   Genes: ST2767723486

47. Fatty acid biosynthesis (n-C16:0)
   Acetoacetyl-ACP + 20 H+ + 6 Malonyl-[acyl-carrier protein] + 14 Nicotinamide adenine dinucleotide phosphate - reduced => 6 Acyl carrier protein + 6 CO2 + 7 H2O + 14 Nicotinamide adenine dinucleotide phosphate + Palmitoyl-ACP (n-C16:0ACP)  (cytosol)
   Genes: G_ST2767723486 or (G_ST2767723486 and ST2767728703)

48. Fatty acid biosynthesis (n-C16:1)
   Acetoacetyl-ACP + 19 H+ + 6 Malonyl-[acyl-carrier protein] + 13 Nicotinamide adenine dinucleotide phosphate - reduced => 6 Acyl carrier protein + 6 CO2 + 7 H2O + Cis-hexadec-9-enoyl-[acyl-carrier protein] (n-C16:1) + 13 Nicotinamide adenine dinucleotide phosphate  (cytosol)
   Genes: ST2767723486

49. Fatty acid biosynthesis (n-C18:1)
   Acetoacetyl-ACP + 22 H+ + 7 Malonyl-[acyl-carrier protein] + 15 Nicotinamide adenine dinucleotide phosphate - reduced => 7 Acyl carrier protein + 7 CO2 + 8 H2O + 15 Nicotinamide adenine dinucleotide phosphate + Cis-octadec-11-enoyl-[acyl-carrier protein] (n-C18:1)  (cytosol)
   Genes: G_ST2767723486 and ST2767728703

50. 3-hydroxy-myristoyl-ACP synthesis
   Dodecanoyl-ACP (n-C12:0ACP) + 2 H+ + Malonyl-[acyl-carrier protein] + Nicotinamide adenine dinucleotide phosphate - reduced => (R)-3-Hydroxytetradecanoyl-[acyl-carrier protein] + Acyl carrier protein + CO2 + Nicotinamide adenine dinucleotide phosphate  (cytosol)
   Genes: G_ST2767723486 or (G_ST2767723486 and ST2767728703) or (G_ST2767725005 and ST2767728703) or (G_ST2767723150 and ST2767725005 and ST2767728703) or (G_ST2767723486 and ST2767725005 and ST2767728703)

51. Beta-ketoacyl-ACP synthase (2), EC 2.3.1.180
   Acetyl-CoA + H+ + Malonyl-[acyl-carrier protein] => Acetoacetyl-ACP + CO2 + Coenzyme A  (cytosol)
   Genes: G_ST2767725005 or ST2767728703 or ST2767731393 or (G_ST2767725005 and ST2767728703)

52. Malonyl-ACP decarboxylase, EC 4.1.1.87
   H+ + Malonyl-[acyl-carrier protein] => Acetyl-ACP + CO2  (cytosol)
   Genes: G_ST2767725005 or ST2767728703

53. Acetyl-CoA C-acyltransferase (decanoyl-CoA) (r), EC 2.3.1.9
   3-Oxododecanoyl-CoA + Coenzyme A => Acetyl-CoA + Decanoyl-CoA (n-C10:0CoA)  (cytosol)
   Genes: G_ST2767729101 or ST2767729923

54. 3-hydroxyacyl-CoA dehydrogenase (3-oxododecanoyl-CoA), EC 1.1.1.35
   3-Oxododecanoyl-CoA + H+ + Nicotinamide adenine dinucleotide - reduced <=> (S)-3-Hydroxydodecanoyl-CoA + Nicotinamide adenine dinucleotide  (cytosol)
   Genes: G_ST2767724403 or ST2767724627 or ST2767724940 or ST2767725669

55. 3-hydroxyacyl-CoA dehydrogenase (3-oxododecanoyl-CoA), EC 1.1.1.35
   (S)-3-Hydroxydodecanoyl-CoA + Nicotinamide adenine dinucleotide => 3-Oxododecanoyl-CoA + H+ + Nicotinamide adenine dinucleotide - reduced  (cytosol)
   Genes: G_ST2767724403 or ST2767724940 or ST2767731418

56. 3-hydroxyacyl-CoA dehydrogenase (3-oxooctadecanoyl-CoA), peroxisomal, EC 1.1.1.35
   3-Oxooctadecanoyl-CoA + H+ + Nicotinamide adenine dinucleotide - reduced <=> (S)-3-Hydroxyoctadecanoyl-CoA + Nicotinamide adenine dinucleotide  (cytosol)
   Genes: G_ST2767724403 or ST2767724627 or ST2767724940 or ST2767725669

57. 3-hydroxyacyl-CoA dehydrogenase (3-oxooctadecanoyl-CoA), EC 1.1.1.35
   (S)-3-Hydroxyoctadecanoyl-CoA + Nicotinamide adenine dinucleotide => 3-Oxooctadecanoyl-CoA + H+ + Nicotinamide adenine dinucleotide - reduced  (cytosol)
   Genes: G_ST2767724403 or ST2767724940